One subsystem of miBC2022_Adlercreutzia_aquisgranensis_DSM108611-draft (thh32/MiMiC2), a genome-scale metabolic model of an organism or community that the file does not name: 7 reactions and 1 gene.

reaction | equation | compartment | EC | gene rule | PMID
L-Cysteine hydrogen-sulfide-lyase (deaminating; pyruvate-forming) | H2O + L-Cysteine → Pyruvate + H+ + NH3 + H2S | cytosol | 4.4.1.13, 4.4.1.6, 4.4.1.8 | NODE_3_length_224018_cov_390.624977_102018_100798 | -
L-Cystine L-Cysteine-lyase (deaminating) | H2O + L-Cystine ⇌ Pyruvate + NH3 + Thiocysteine | cytosol | 4.4.1.13, 4.4.1.6, 4.4.1.8 | NODE_3_length_224018_cov_390.624977_102018_100798 | -
Cystathionine L-homocysteine-lyase (deaminating) | H2O + Cystathionine → Pyruvate + NH3 + Homocysteine | cytosol | 4.4.1.13, 4.4.1.6, 4.4.1.8 | NODE_3_length_224018_cov_390.624977_102018_100798 | -
Selenocystathionine L-homocysteine-lyase (deaminating) | H2O + Selenocystathionine → Pyruvate + NH3 + Selenohomocysteine | cytosol | 4.4.1.13, 4.4.1.6, 4.4.1.8 | NODE_3_length_224018_cov_390.624977_102018_100798 | -
S-Alkyl-L-cysteine alkylthiol-lyase (deaminating) | H+ + H2O + S-Alkyl-L-cysteine → Pyruvate + NH3 + Alkyl thiol | cytosol | 4.4.1.13, 4.4.1.6, 4.4.1.8 | NODE_3_length_224018_cov_390.624977_102018_100798 | -
RS-CH2-CH(NH3+)COO- thiol-lyase (deaminating) | H+ + H2O + S-Aryl-L-cysteine → Pyruvate + NH3 + RSH | cytosol | 4.4.1.13, 4.4.1.6, 4.4.1.8 | NODE_3_length_224018_cov_390.624977_102018_100798 | -
L-cystathionine L-homocysteine-lyase (deaminating; pyruvate-forming) | H2O + (2R)-2-azaniumyl-4-{[(2R)-2-azaniumyl-2-carboxylatoethyl]sulfanyl}butanoate → Pyruvate + NH3 + Homocysteine | cytosol | 4.4.1.13, 4.4.1.6, 4.4.1.8 | NODE_3_length_224018_cov_390.624977_102018_100798 | -

Subsystem: glutathione-mediated detoxification II